Microcystis_aeruginosa_PCC_9808_net_KBase_model (jackmeersman/ComputationalBiologyResearch): Drug metabolism - other enzymes
Organism: Microcystis aeruginosa PCC 9808
3 reactions and 3 genes.
The model file names no subsystems; reactions are grouped by the subsystem or pathway that their identifiers have in BiGG, VMH, KEGG or MetaCyc, so a group may be only a fragment of its pathway.

reaction | equation | compartment | EC | gene rule | PMID
5,6-dihydro-5-fluorouracil amidohydrolase | H2O + 5-Fluorodihydrouracil <=> H+ + 2-Fluoro-3-ureidopropionic acid | cytosol_0 | 3.5.2.2 | kb|g.24955.CDS.2835 | -
5 fluorouridine monophosphate diphosphate phospho alpha D ribosyl transferase | PRPP + 5-FU <=> PPi + 5-Fluorouridine monophosphate | cytosol_0 | 2.4.2.10 | kb|g.24955.CDS.70 | -
5'-deoxy-5-fluorocytidine aminohydrolase | H2O + H+ + 5'-Deoxy-5-fluorocytidine <=> NH3 + Doxifluridine | cytosol_0 | 3.5.4.5 | kb|g.24955.CDS.654 | -